heterolactic fermentation in an organism or community that the file does not name
Subsystem of SGB_021 (petemeng/metagenomics-best-practices), a genome-scale metabolic model of an organism or community that the file does not name. It holds 84 reactions and 16 genes.

- D-Glucose + ATP → H+ + ADP + D-glucose-6-phosphate in the cytosol. ATP:D-glucose 6-phosphotransferase (EC 2.7.1.1, 2.7.1.2), no gene assigned.
- D-glucose-6-phosphate ⇌ D-fructose-6-phosphate in the cytosol. D-glucose-6-phosphate aldose-ketose-isomerase (EC 5.3.1.9), encoded by SGB_021__k141_41855_12.
- beta-D-Glucose 6-phosphate ⇌ D-fructose-6-phosphate in the cytosol. beta-D-Glucose 6-phosphate ketol-isomerase (EC 5.3.1.9), encoded by SGB_021__k141_41855_12.
- NADP + D-glucose-6-phosphate ⇌ H+ + NADPH + 6-phospho-D-glucono-1-5-lactone in the cytosol. D-glucose-6-phosphate:NADP+ 1-oxidoreductase (EC 1.1.1.49), encoded by SGB_021__k141_54816_6.
- NADP + beta-D-Glucose 6-phosphate ⇌ H+ + NADPH + 6-phospho-D-glucono-1-5-lactone in the cytosol. beta-D-Glucose-6-phosphate:NADP+ 1-oxoreductase (EC 1.1.1.49), encoded by SGB_021__k141_54816_6.
- NADP + 6-O-phosphonato-alpha-D-glucopyranose ⇌ H+ + NADPH + 6-phospho-D-glucono-1-5-lactone in the cytosol. D-glucose-6-phosphate:NADP+ 1-oxidoreductase (EC 1.1.1.49), encoded by SGB_021__k141_54816_6.
- D-glucose-6-phosphate ⇌ beta-D-Glucose 6-phosphate in the cytosol. alpha-D-Glucose 6-phosphate ketol-isomerase (EC 5.3.1.9), encoded by SGB_021__k141_41855_12.
- 2-Phospho-D-glycerate ⇌ H2O + Phosphoenolpyruvate in the cytosol. 2-phospho-D-glycerate hydro-lyase (phosphoenolpyruvate-forming) (EC 4.2.1.11), encoded by SGB_021__k141_34508_3.
- H+ + ADP + Phosphoenolpyruvate → Pyruvate + ATP in the cytosol. ATP:pyruvate 2-O-phosphotransferase (EC 2.7.1.40), encoded by SGB_021__k141_25179_10.
- NAD + L-Lactate ⇌ H+ + Pyruvate + NADH in the cytosol. (S)-Lactate:NAD+ oxidoreductase (EC 1.1.1.27), encoded by SGB_021__k141_22354_2 or SGB_021__k141_24270_4 or SGB_021__k141_39540_17.
- NAD + D-Lactate ⇌ H+ + Pyruvate + NADH in the cytosol. (R)-Lactate:NAD+ oxidoreductase (EC 1.1.1.28), encoded by SGB_021__k141_56605_15.
- H+ + Phosphoenolpyruvate + GDP → Pyruvate + GTP in the cytosol. GTP:pyruvate 2-O-phosphotransferase (EC 2.7.1.40), encoded by SGB_021__k141_25179_10.
- H+ + Phosphoenolpyruvate + CDP → Pyruvate + CTP in the cytosol. CTP:pyruvate 2-O-phosphotransferase (EC 2.7.1.40), encoded by SGB_021__k141_25179_10.
- H+ + UDP + Phosphoenolpyruvate → Pyruvate + UTP in the cytosol. UTP:pyruvate 2-O-phosphotransferase (EC 2.7.1.40), encoded by SGB_021__k141_25179_10.
- H+ + Phosphoenolpyruvate + IDP → Pyruvate + ITP in the cytosol. ITP:pyruvate 2-O-phosphotransferase (EC 2.7.1.40), encoded by SGB_021__k141_25179_10.
- D-Glucose + ITP → H+ + D-glucose-6-phosphate + IDP in the cytosol. ITP:D-glucose 6-phosphotransferase (EC 2.7.1.1, 2.7.1.2), no gene assigned.
- D-Fructose + ITP → H+ + IDP + D-fructose-6-phosphate in the cytosol. ITP:D-fructose 6-phosphotransferase (EC 2.7.1.1, 2.7.1.2), no gene assigned.
- ITP + D-Mannose → H+ + IDP + D-mannose-6-phosphate in the cytosol. ITP:D-mannose 6-phosphotransferase (EC 2.7.1.1, 2.7.1.2), no gene assigned.
- ITP + GLUM → H+ + IDP + D-Glucosamine phosphate in the cytosol. ITP:D-glucosamine 6-phosphotransferase (EC 2.7.1.1, 2.7.1.2), no gene assigned.
- ITP + D-Hexose → IDP + D-Hexose 6-phosphate in the cytosol. ITP:D-hexose 6-phosphotransferase (EC 2.7.1.1, 2.7.1.2), no gene assigned.
- ITP + Sorbitol → H+ + IDP + Sorbitol 6-phosphate in the cytosol. ITP:D-hexose 6-phosphotransferase (EC 2.7.1.1, 2.7.1.2), no gene assigned.
- ITP + ALPHA-D-GLUCOSE → H+ + IDP + 6-O-phosphonato-alpha-D-glucopyranose in the cytosol. ITP:D-glucose 6-phosphotransferase (EC 2.7.1.1, 2.7.1.2), no gene assigned.
- 6-O-phosphonato-alpha-D-glucopyranose ⇌ 6-O-phosphonato-beta-D-fructofuranose in the cytosol. alpha-D-Glucose 6-phosphate ketol-isomerase (EC 5.3.1.9), encoded by SGB_021__k141_41855_12.
- ITP + beta-D-Glucose → H+ + IDP + beta-D-Glucose 6-phosphate in the cytosol. ITP:D-glucose 6-phosphotransferase (EC 2.7.1.1, 2.7.1.2), no gene assigned.
- D-Fructose + ITP → H+ + IDP + 6-O-phosphonato-beta-D-fructofuranose in the cytosol. ITP:D-fructose 6-phosphotransferase (EC 2.7.1.1, 2.7.1.2), no gene assigned.
- ITP + ALPHA-D-MANNOSE → H+ + IDP + D-mannose-6-phosphate in the cytosol. ITP:D-mannose 6-phosphotransferase (EC 2.7.1.1, 2.7.1.2), no gene assigned.
- ITP + beta-D-Mannose → H+ + IDP + D-mannose-6-phosphate in the cytosol. ITP:D-mannose 6-phosphotransferase (EC 2.7.1.1, 2.7.1.2), no gene assigned.
- ITP + beta-D-Glucosamine → H+ + IDP + D-Glucosamine phosphate in the cytosol. ITP:D-glucosamine 6-phosphotransferase (EC 2.7.1.1, 2.7.1.2), no gene assigned.
- H+ + Phosphoenolpyruvate + dADP → Pyruvate + dATP in the cytosol. dATP:pyruvate 2-O-phosphotransferase (EC 2.7.1.40), encoded by SGB_021__k141_25179_10.
- D-Glucose + dATP → H+ + D-glucose-6-phosphate + dADP in the cytosol. dATP:D-glucose 6-phosphotransferase (EC 2.7.1.1, 2.7.1.2), no gene assigned.
- D-Fructose + dATP → H+ + D-fructose-6-phosphate + dADP in the cytosol. dATP:D-fructose 6-phosphotransferase (EC 2.7.1.1, 2.7.1.2), no gene assigned.
- dATP + D-Mannose → H+ + dADP + D-mannose-6-phosphate in the cytosol. dATP:D-mannose 6-phosphotransferase (EC 2.7.1.1, 2.7.1.2), no gene assigned.
- dATP + GLUM → H+ + D-Glucosamine phosphate + dADP in the cytosol. dATP:D-glucosamine 6-phosphotransferase (EC 2.7.1.1, 2.7.1.2), no gene assigned.
- dATP + D-Hexose → dADP + D-Hexose 6-phosphate in the cytosol. dATP:D-hexose 6-phosphotransferase (EC 2.7.1.1, 2.7.1.2), no gene assigned.
- Sorbitol + dATP → H+ + dADP + Sorbitol 6-phosphate in the cytosol. dATP:D-hexose 6-phosphotransferase (EC 2.7.1.1, 2.7.1.2), no gene assigned.
- dATP + ALPHA-D-GLUCOSE → H+ + dADP + 6-O-phosphonato-alpha-D-glucopyranose in the cytosol. dATP:D-glucose 6-phosphotransferase (EC 2.7.1.1, 2.7.1.2), no gene assigned.
- dATP + beta-D-Glucose → H+ + dADP + beta-D-Glucose 6-phosphate in the cytosol. dATP:D-glucose 6-phosphotransferase (EC 2.7.1.1, 2.7.1.2), no gene assigned.
- D-Fructose + dATP → H+ + dADP + 6-O-phosphonato-beta-D-fructofuranose in the cytosol. dATP:D-fructose 6-phosphotransferase (EC 2.7.1.1, 2.7.1.2), no gene assigned.
- dATP + ALPHA-D-MANNOSE → H+ + dADP + D-mannose-6-phosphate in the cytosol. dATP:D-mannose 6-phosphotransferase (EC 2.7.1.1, 2.7.1.2), no gene assigned.
- dATP + beta-D-Mannose → H+ + dADP + D-mannose-6-phosphate in the cytosol. dATP:D-mannose 6-phosphotransferase (EC 2.7.1.1, 2.7.1.2), no gene assigned.
- dATP + beta-D-Glucosamine → H+ + D-Glucosamine phosphate + dADP in the cytosol. dATP:D-glucosamine 6-phosphotransferase (EC 2.7.1.1, 2.7.1.2), no gene assigned.
- H+ + Phosphoenolpyruvate + dGDP → Pyruvate + dGTP in the cytosol. dGTP:pyruvate 2-O-phosphotransferase (EC 2.7.1.40), encoded by SGB_021__k141_25179_10.
- H+ + Phosphoenolpyruvate + NDP → Pyruvate + NTP in the cytosol. NTP:pyruvate O2-phosphotransferase (EC 2.7.1.40), encoded by SGB_021__k141_25179_10.
- NAD + Ethanol ⇌ H+ + NADH + Acetaldehyde in the cytosol. Ethanol:NAD+ oxidoreductase (EC 1.1.1.1), encoded by SGB_021__k141_46679_16.
- NAD + CoA + Acetaldehyde ⇌ H+ + NADH + Acetyl-CoA in the cytosol. acetaldehyde:NAD+ oxidoreductase (CoA-acetylating) (EC 1.2.1.10), encoded by SGB_021__k141_22354_7.
- Phosphate + Acetyl-CoA ⇌ CoA + Acetylphosphate in the cytosol. acetyl-CoA:phosphate acetyltransferase (EC 2.3.1.8), encoded by SGB_021__k141_1773_7.
- ATP + D-Fructose → H+ + ADP + D-fructose-6-phosphate in the cytosol. ATP:D-fructose 6-phosphotransferase (EC 2.7.1.1, 2.7.1.2), no gene assigned.
- NAD + Glycerol ⇌ H+ + NADH + D-Glyceraldehyde in the cytosol. Glycerol:NAD+ oxidoreductase (EC 1.1.1.1), encoded by SGB_021__k141_46679_16.
- NAD + CoA + Butanal ⇌ H+ + NADH + Butyryl-CoA in the cytosol. butanal:NAD+ oxidoreductase (CoA-acylating) (EC 1.2.1.10), encoded by SGB_021__k141_22354_7.
- ATP + D-Mannose → H+ + ADP + D-mannose-6-phosphate in the cytosol. ATP:D-mannose 6-phosphotransferase (EC 2.7.1.1, 2.7.1.2), no gene assigned.
- 2-Phospho-D-glycerate ⇌ 3-Phosphoglycerate in the cytosol. 2-Phospho-D-glycerate 2,3-phosphomutase (EC 5.4.2.12), encoded by SGB_021__k141_27389_5 or SGB_021__k141_37908_4.
- ATP + 3-Phosphoglycerate ⇌ ADP + 1,3-Bisphospho-D-glycerate in the cytosol. ATP:3-phospho-D-glycerate 1-phosphotransferase (EC 2.7.2.3), encoded by SGB_021__k141_31727_28.
- Phosphate + NAD + Glyceraldehyde3-phosphate ⇌ H+ + NADH + 1,3-Bisphospho-D-glycerate in the cytosol. D-Glyceraldehyde-3-phosphate:NAD+ oxidoreductase(phosphorylating) (EC 1.2.1.12), encoded by SGB_021__k141_33695_6.
- D-Ribulose5-phosphate ⇌ D-Xylulose5-phosphate in the cytosol. D-Ribulose-5-phosphate 3-epimerase (EC 5.1.3.1), no gene assigned.
- Phosphate + D-Xylulose5-phosphate → H2O + Acetylphosphate + Glyceraldehyde3-phosphate in the cytosol. D-Xylulose 5-phosphate D-glyceraldehyde-3-phosphate-lyase (adding phosphate; acetyl-phosphate-forming) (EC 4.1.2.9), encoded by SGB_021__k141_15477_2.
- ATP + beta-D-Glucose → H+ + ADP + beta-D-Glucose 6-phosphate in the cytosol. ATP:beta-D-glucose 6-phosphotransferase (EC 2.7.1.1, 2.7.1.2), no gene assigned.
- ATP + GLUM → H+ + ADP + D-Glucosamine phosphate in the cytosol. ATP:D-glucosamine 6-phosphotransferase (EC 2.7.1.1, 2.7.1.2), no gene assigned.
- NAD + Retinol ⇌ H+ + NADH + Retinal in the cytosol. Retinol:NAD+ oxidoreductase (EC 1.1.1.1), encoded by SGB_021__k141_46679_16.
- NADH + Mevaldate → NAD + Mevalonic acid in the cytosol. (R)-Mevalonate:NAD+ oxidoreductase (EC 1.1.1.1), encoded by SGB_021__k141_46679_16.
- H+ + NADH + Propanal ⇌ NAD + Optal in the cytosol. Propane-1,3-diol:NAD+ 1-oxidoreductase (EC 1.1.1.1), encoded by SGB_021__k141_46679_16.
- NAD + 2-phenylethanol ⇌ H+ + NADH + alpha-Tolualdehyde in the cytosol. Phenylethylalcohol:NAD+ oxidoreductase (EC 1.1.1.1), encoded by SGB_021__k141_46679_16.
- ATP + D-Hexose → ADP + D-Hexose 6-phosphate in the cytosol. ATP:D-hexose 6-phosphotransferase (EC 2.7.1.1, 2.7.1.2), no gene assigned.
- ATP + Sorbitol → H+ + ADP + Sorbitol 6-phosphate in the cytosol. ATP:D-hexose 6-phosphotransferase (EC 2.7.1.1, 2.7.1.2), no gene assigned.
- NAD + 3-Mercaptolactate ⇌ H+ + NADH + Mercaptopyruvate in the cytosol. 3-Mercaptolactate:NAD+ oxidoreductase (EC 1.1.1.27), encoded by SGB_021__k141_22354_2 or SGB_021__k141_24270_4 or SGB_021__k141_39540_17.
- 3-Phospho-D-erythronate ⇌ H2O + Phosphoenol-4-deoxy-3-tetrulosonate in the cytosol. 3-Phospho-D-erythronate hydro-lyase (EC 4.2.1.11), encoded by SGB_021__k141_34508_3.
- NAD + Tyrosol ⇌ H+ + NADH + 4-Hydroxyphenylacetaldehyde in the cytosol. 4-Hydroxyphenylethanol:NAD+ oxidoreductase (EC 1.1.1.1), encoded by SGB_021__k141_46679_16.
- NAD + 5beta-Cholestane-3alpha,7alpha,26-triol ⇌ H+ + NADH + 3alpha,7alpha-Dihydroxy-5beta-cholestan-26-al in the cytosol. rxn03282 (EC 1.1.1.1), encoded by SGB_021__k141_46679_16.
- NAD + 3,4-Dihydroxyphenylethyleneglycol ⇌ H+ + NADH + 3,4-Dihydroxymandelaldehyde in the cytosol. 3,4-Dihydroxyphenylethyleneglycol:NAD+ oxidoreductase (EC 1.1.1.1), encoded by SGB_021__k141_46679_16.
- NAD + Isoamyl alcohol ⇌ H+ + NADH + 3-Methylbutanal in the cytosol. 3-Methylbutanol:NAD(P) oxidoreductase (EC 1.1.1.1), encoded by SGB_021__k141_46679_16.
- NAD + 1-Naphthalenemethanol ⇌ H+ + NADH + 1-Naphthaldehyde in the cytosol. 1-hydroxymethylnaphthalene:NAD+ oxidoreductase (EC 1.1.1.1), encoded by SGB_021__k141_46679_16.
- NAD + (2-Naphthyl)methanol ⇌ H+ + NADH + 2-Naphthaldehyde in the cytosol. (2-naphthyl)methanol:NAD+ oxidoreductase (EC 1.1.1.1), encoded by SGB_021__k141_46679_16.
- H+ + NADH + Chloral hydrate → H2O + NAD + Trichloroethanol in the cytosol. Trichloroethanol:NAD+ oxidoreductase (EC 1.1.1.1), encoded by SGB_021__k141_46679_16.
- H+ + NADH + Aldophosphamide ⇌ NAD + Alcophosphamide in the cytosol. alcophosphamide:NAD+ oxidoreductase (EC 1.1.1.1), encoded by SGB_021__k141_46679_16.
- NAD + 2-Phenyl-1,3-propanediol monocarbamate ⇌ H+ + NADH + 3-Carbamoyl-2-phenylpropionaldehyde in the cytosol. 2-phenyl-1,3-propanediol monocarbamate:NAD+ oxidoreductase (EC 1.1.1.1), encoded by SGB_021__k141_46679_16.
- NAD + 4-Hydroxy-5-phenyltetrahydro-1,3-oxazin-2-one ⇌ H+ + NADH + 5-Phenyl-1,3-oxazinane-2,4-dione in the cytosol. 4-hydroxy-5-phenyltetrahydro-1,3-oxazin-2-one:NAD+ oxidoreductase (EC 1.1.1.1), encoded by SGB_021__k141_46679_16.
- NAD + trans-3-Chloro-2-propene-1-ol ⇌ H+ + NADH + 3-Chloroallyl aldehyde in the cytosol. trans-3-Chloro-2-propene-1-ol:NAD+ oxidoreductase (EC 1.1.1.1), encoded by SGB_021__k141_46679_16.
- NAD + cis-3-Chloro-2-propene-1-ol ⇌ H+ + NADH + cis-3-Chloroallyl aldehyde in the cytosol. cis-3-Chloro-2-propene-1-ol:NAD+ oxidoreductase (EC 1.1.1.1), encoded by SGB_021__k141_46679_16.
- ATP + D-Fructose → H+ + ADP + 6-O-phosphonato-beta-D-fructofuranose in the cytosol. ATP:D-fructose 6-phosphotransferase (EC 2.7.1.1, 2.7.1.2), no gene assigned.
- ATP + ALPHA-D-MANNOSE → H+ + ADP + D-mannose-6-phosphate in the cytosol. ATP:D-mannose 6-phosphotransferase (EC 2.7.1.1, 2.7.1.2), no gene assigned.
- ATP + beta-D-Mannose → H+ + ADP + D-mannose-6-phosphate in the cytosol. ATP:D-mannose 6-phosphotransferase (EC 2.7.1.1, 2.7.1.2), no gene assigned.
- ATP + ALPHA-D-GLUCOSE → H+ + ADP + 6-O-phosphonato-alpha-D-glucopyranose in the cytosol. ATP:alpha-D-glucose 6-phosphotransferase (EC 2.7.1.1, 2.7.1.2), no gene assigned.
- ATP + beta-D-Glucosamine → H+ + ADP + D-Glucosamine phosphate in the cytosol. ATP:D-glucosamine 6-phosphotransferase (EC 2.7.1.1, 2.7.1.2), no gene assigned.
- ATP + FRUCTOSE → H+ + ADP + 6-O-phosphonato-beta-D-fructofuranose in the cytosol. ATP:D-fructose 6-phosphotransferase (EC 2.7.1.1, 2.7.1.2), no gene assigned.
- L-ribulose-5-phosphate ⇌ L-Xylulose 5-phosphate in the cytosol. Ribulose Phosphate 3 Epimerase (EC 5.1.3.1), no gene assigned.

Genes: SGB_021__k141_25179_10, SGB_021__k141_22354_7, SGB_021__k141_1773_7, SGB_021__k141_34508_3, SGB_021__k141_22354_2, SGB_021__k141_24270_4, SGB_021__k141_39540_17, SGB_021__k141_56605_15, SGB_021__k141_46679_16, SGB_021__k141_41855_12, SGB_021__k141_54816_6, SGB_021__k141_33695_6, SGB_021__k141_31727_28, SGB_021__k141_27389_5, SGB_021__k141_37908_4, SGB_021__k141_15477_2